Purine and Pyrimidine Biosynthesis in Geobacter metallireducens GS-15
Subsystem of No description (dengxiao01/model_contorl), a genome-scale metabolic model of Geobacter metallireducens GS-15. It holds 10 reactions and 9 genes.
The model file names no subsystems; reactions are grouped by the subsystem or pathway that their identifiers have in BiGG, VMH, KEGG or MetaCyc, so a group may be only a fragment of its pathway.

1. mnxr108734, EC 6.3.3.1
   2-formamido-N(1)-(5-O-phospho-beta-D-ribosyl)acetamidine + ATP ⇌ 5-amino-1-(5-phospho-beta-D-ribosyl)imidazole + H(+) + ADP + phosphate  (generic compartment 1)
   Genes: purM;Gmet_1844

2. mnxr166374, EC 2.1.2.-, 6.3.1.21
   N(2)-formyl-N(1)-(5-phospho-beta-D-ribosyl)glycinamide + H(+) + ADP + phosphate ⇌ N(1)-(5-phospho-beta-D-ribosyl)glycinamide + formate + ATP  (generic compartment 1)
   Genes: purT;Gmet_3193

3. mnxr188247, EC 2.1.2.3, 3.5.4.10
   IMP + H2O ⇌ 5-formamido-1-(5-phospho-D-ribosyl)imidazole-4-carboxamide  (generic compartment 1)
   Genes: purH;Gmet_2905

4. mnxr190625, EC 2.1.2.3
   (6S)-10-formyltetrahydrofolate + 5-amino-1-(5-phospho-beta-D-ribosyl)imidazole-4-carboxamide ⇌ (6S)-5,6,7,8-tetrahydrofolate + 5-formamido-1-(5-phospho-D-ribosyl)imidazole-4-carboxamide  (generic compartment 1)
   Genes: purH;Gmet_2905

5. mnxr188594, EC 4.1.1.23
   orotidine 5'-phosphate + H(+) ⇌ UMP + CO2  (generic compartment 1)
   Genes: pyrF;Gmet_1355

6. mnxr192558, EC 2.1.3.2
   L-aspartate + carbamoyl phosphate ⇌ H(+) + N-carbamoyl-L-aspartate + phosphate  (generic compartment 1)
   Genes: pyrB;Gmet_1769

7. mnxr97428, EC 3.5.2.3
   H(+) + N-carbamoyl-L-aspartate ⇌ (S)-dihydroorotate + H2O  (generic compartment 1)
   Genes: pyrC;Gmet_1770

8. mnxr192666, EC 6.3.4.4
   IMP + GTP + L-aspartate + 2 H(+) ⇌ GDP + N6-(1,2-Dicarboxyethyl)-AMP + phosphate  (generic compartment 1)
   Genes: purA;Gmet_3260

9. mnxr188149, EC 6.3.5.2
   GMP + diphosphate + 2 H(+) + AMP + L-glutamate ⇌ XMP + L-glutamine + ATP + H2O  (generic compartment 1)
   Genes: guaA;Gmet_2292

10. mnxr190850, EC 6.3.4.2
   UTP + L-glutamine + ATP + H2O ⇌ CTP + 2 H(+) + ADP + L-glutamate + phosphate  (generic compartment 1)
   Genes: pyrG;Gmet_1276

Genes: purM;Gmet_1844, purT;Gmet_3193, guaA;Gmet_2292, purH;Gmet_2905, pyrF;Gmet_1355, pyrG;Gmet_1276, pyrB;Gmet_1769, purA;Gmet_3260, pyrC;Gmet_1770